One subsystem of AGORA2 Staphylococcus aureus M1103, a genome-scale metabolic model of Staphylococcus aureus M1103, version 2.01: 10 reactions and 10 genes.

- L-Glutamate 1-semialdehyde <=> 5-Amino-4-oxopentanoate in the cytosol. glutamate-1-semialdehyde aminotransferase (EC 5.4.3.8), encoded by U5S_RS16400 or U5S_RS17555.
- 2 5-Amino-4-oxopentanoate => 2 H2O + H+ + Porphobilinogen in the cytosol. Porphobilinogen Synthase (EC 4.2.1.24), encoded by U5S_RS16405.
- H2O + 4 Porphobilinogen => Hydroxymethylbilane + 4 Ammonium in the cytosol. Hydroxymethylbilane Synthase (EC 2.5.1.61, 4.3.1.8), encoded by U5S_RS16415.
- Hydroxymethylbilane => H2O + Uroporphyrinogen III in the cytosol. Uroporphyrinogen-Iii Synthase (EC 4.2.1.75), encoded by U5S_RS16410.
- 4 H+ + Uroporphyrinogen III => 4 CO2 + Coproporphyrinogen III in the cytosol. Uroporphyrinogen Decarboxylase (Uroporphyrinogen Iii) (EC 4.1.1.37), encoded by U5S_RS17235.
- Coproporphyrinogen III + 2 H+ + O2 => 2 CO2 + 2 H2O + Protoporphyrinogen IX in the cytosol. Coproporphyrinogen Oxidase (O2 Required) (EC 1.3.3.3), encoded by U5S_RS16030.
- 3 O2 + 2 Protoporphyrinogen IX => 6 H2O + 2 Protoporphyrin in the cytosol. protoporphyrin hydrolase (EC 1.3.3.4), encoded by U5S_RS17225.
- Fe2+ + Protoporphyrin => 2 H+ + Protoheme in the cytosol. Ferrochelatase, Cytosol, encoded by U5S_RS17230.
- Farnesyl diphosphate + H2O + Protoheme => Heme O + Diphosphate in the cytosol. Heme O synthase (EC 2.5.1.-), encoded by U5S_RS13320.
- UroporphyrinogenI + 4 H+ => 4 CO2 + Coproporphyrinogen I in the cytosol. uroporphyrinogen decarboxylase (uroporphyrinogen I) (EC 4.1.1.37), encoded by U5S_RS17235.

Genes: U5S_RS16030, U5S_RS17230, U5S_RS16400, U5S_RS17555, U5S_RS13320, U5S_RS16415, U5S_RS16405, U5S_RS17225, U5S_RS16410, U5S_RS17235

Subsystem: Heme synthesis